Methionine and cysteine metabolism in Acinetobacter baumannii NIPH 201
Subsystem of AGORA2 Acinetobacter baumannii NIPH 201, a genome-scale metabolic model of Acinetobacter baumannii NIPH 201, version 2.01. It holds 21 reactions and 23 genes.

reaction | equation | compartment | EC | gene rule | PMID
HSERTA: homoserine O-trans-acetylase | Acetyl-CoA + L-homoserine <-> O-Acetyl-L-homoserine + CoA | cytosol | 2.3.1.31 | 1217630.3.3234.peg | -
AHSERL2: O-acetylhomoserine (thiol)-lyase | O-Acetyl-L-homoserine + Hydrogen sulfide -> Acetate + H+ + L-homocysteine | cytosol | 2.5.1.49 | 1217630.3.1899.peg or 1217630.3.272.peg | -
AHSERL3: O-Acetyl-L-homoserine acetate-lyase | O-Acetyl-L-homoserine + Reduced thioredoxin + thiosulfate(2-) <-> Acetate + H+ + L-homocysteine + Sulfite + Oxidized thioredoxin | cytosol | 2.5.1.49 | F922_RS05905 or F922_RS13885 | -
CYSS3r: cysteine synthase (Thiosulfate) | O-Acetyl-L-serine + Reduced thioredoxin + thiosulfate(2-) <-> Acetate + L-cysteine + H+ + Sulfite + Oxidized thioredoxin | cytosol | 2.5.1.47 | F922_RS21935 | -
CYSDS: Cysteine Desulfhydrase | L-cysteine + H2O -> Hydrogen sulfide + Ammonium + Pyruvate | cytosol | 4.4.1.1 | F922_RS06615 | -
CYSS: cysteine synthase | O-Acetyl-L-serine + Hydrogen sulfide -> Acetate + L-cysteine + H+ | cytosol | 2.5.1.47 | 1217630.3.3112_7.peg or 1217630.3.3525_5.peg | -
SHSL2: O-succinylhomoserine lyase (H2S), irreversible | Hydrogen sulfide + O-Succinyl-L-homoserine -> H+ + L-homocysteine + Succinate | cytosol | 4.2.99.9 | F922_RS13885 or F922_RS05905 | -
AHC: Adenosylhomocysteinase | S-Adenosyl-L-homocysteine + H2O <-> Adenosine + L-homocysteine | cytosol | 3.3.1.1 | F922_RS09995 | -
CYSTS: Cystathionine Beta-Synthase | L-homocysteine + L-serine -> L-cystathionine + H2O | cytosol | 4.2.1.22 | 1217630.3.3112_7.peg or 1217630.3.3525_5.peg | -
HCYSMT: homocysteine S-methyltransferase | S-Adenosyl-L-methionine + L-homocysteine -> S-Adenosyl-L-homocysteine + H+ + L-methionine | cytosol | 2.1.1.10 | 1217630.3.2781.peg | -
5MTHCYST: Methyltransferase | 5 Methyltetrahydropteroyltri L glutamate + S-Adenosyl-L-homocysteine + H+ <-> S-Adenosyl-L-methionine + Tetrahydropteroyltri L glutamate | cytosol | 2.1.1.- | F922_RS19125 | -
AHCYSNS_r: S-adenosylhomocysteine nucleosidase reversible | S-Adenosyl-L-homocysteine + H2O <-> Adenine + S-Ribosyl-L-homocysteine | cytosol | 3.2.2.9 | F922_RS22765 and F922_RS22765 | -
METAT: Methionine Adenosyltransferase | ATP + H2O + L-methionine -> S-Adenosyl-L-methionine + phosphate + Diphosphate | cytosol | 2.5.1.6 | F922_RS14625 | -
METSOXR1r: L-methionine-S-oxide reductase, reversible | L-Methionine Sulfoxide + Reduced thioredoxin <-> H2O + L-methionine + Oxidized thioredoxin | cytosol | 1.8.4.13, 1.8.4.14 | F922_RS20525 | -
HCYSMT2: Homocysteine Methyltransferase | L-homocysteine + S-Methyl-L-methionine -> H+ + 2 L-methionine | cytosol | 2.1.1.10 | F922_RS18175 | -
METS: Methionine Synthase | 5-Methyltetrahydrofolate + L-homocysteine -> H+ + L-methionine + 5,6,7,8-Tetrahydrofolate | cytosol | 2.1.1.13 | 1217630.3.2733.peg | -
MTHPTGHM: 5 methyltetrahydropteroyltriglutamate homocysteine S methyltransferase | 5 Methyltetrahydropteroyltri L glutamate + L-homocysteine -> L-methionine + Tetrahydropteroyltri L glutamate | cytosol | 2.1.1.14 | 1217630.3.2968_18.peg | -
RE3009C | Phosphoadenosine phosphosulfate + Reduced thioredoxin -> 2 H+ + adenosine 3,5-bismonophosphate(4-) + Sulfite + Oxidized thioredoxin | cytosol | - | F922_RS07935 and F922_RS07935 | -
SERATi: Serine acetyltransferase (EC 2.3.1.30) | Acetyl-CoA + L-serine -> O-Acetyl-L-serine + CoA | cytosol | 2.3.1.30 | 1217630.3.2112_1.peg or 1217630.3.2167_1.peg | -
UNK3: 2-keto-4-methylthiobutyrate transamination | 2-keto-4-methylthiobutyrate + L-glutamate -> 2-Oxoglutarate + L-methionine | cytosol | 2.6.1.5, 2.6.1.57 | F922_RS05095 | -
r0060: L-Serine Ammonia-Lyase Ec:4.3.1.17 | L-serine -> Ammonium + Pyruvate | cytosol | 4.3.1.17 | F922_RS15720 and F922_RS15720 | -